One subsystem of AGORA 1.03 Fusobacterium ulcerans ATCC 49185, a genome-scale metabolic model of Fusobacterium ulcerans ATCC 49185: 13 reactions and 17 genes.

- N-acetylneuraminate => N-acetyl-D-mannosamine + pyruvate in the cytosol. N-Acetylneuraminate lyase (EC 4.1.3.3), encoded by 469617.3.peg.2321.
- N-acetyl-D-mannosamine + ATP => N-acetyl-D-mannosamine 6-phosphate(2-) + ADP + H+ in the cytosol. N-Acetyl-D-Mannosamine Kinase (EC 2.7.1.60), encoded by 469617.3.peg.2319.
- N-acetyl-D-mannosamine 6-phosphate(2-) <=> N-acetyl-D-glucosamine 6-phosphate(2-) in the cytosol. N-acetylmannosamine 6-phosphate epimerase (EC 5.1.3.9), encoded by 469617.3.peg.2322 or 469617.3.peg.732.
- N-acetyl-D-glucosamine 6-phosphate(2-) + H2O => acetate + D-Glucosamine 6-phosphate in the cytosol. N-Acetylglucosamine-6-Phosphate Deacetylase (EC 3.5.1.25), encoded by 469617.3.peg.195.
- D-Glucosamine 6-phosphate + H2O => D-Fructose 6-phosphate + Ammonium in the cytosol. Glucosamine-6-Phosphate Deaminase (EC 3.5.99.6), encoded by 469617.3.peg.2144.
- D-Fructose 6-phosphate + L-glutamine => D-Glucosamine 6-phosphate + L-glutamate(1-) in the cytosol. Glutamine-Fructose-6-Phosphate Transaminase (EC 2.6.1.16), encoded by 469617.3.peg.1010.
- H2O + UDP-N-acetyl-alpha-D-glucosamine(2-) <=> N-acetyl-D-mannosamine + H+ + UDP in the cytosol. UDP-N-acetyl-D-glucosamine 2-epimerase (Hydrolysis) (EC 3.2.1.183, 5.1.3.14, 5.1.3.7), encoded by 469617.3.peg.1777 or 469617.3.peg.247 or 469617.3.peg.904.
- N-acetylneuraminate + CTP => CMP-N-acetyl-beta-neuraminate(2-) + Diphosphate in the cytosol. CMP Sialic Acid Synthase, encoded by 469617.3.peg.248.
- N-Acetyl-D-glucosamine 1-phosphate + H+ + UTP => Diphosphate + UDP-N-acetyl-alpha-D-glucosamine(2-) in the cytosol. UDP-N-Acetylglucosamine Diphosphorylase (EC 2.7.7.23), encoded by 469617.3.peg.1316.
- UDP-N-acetyl-alpha-D-glucosamine(2-) <=> UDP-N-acetyl-D-mannosamine in the cytosol. UDP-N-acetylglucosamine 2-epimerase (EC 5.1.3.14), encoded by 469617.3.peg.1777 or 469617.3.peg.247 or 469617.3.peg.904.
- UDP-N-acetyl-alpha-D-glucosamine(2-) <=> UDP-N-acetyl-D-galactosamine(2-) in the cytosol. UDP-N-Acetylglucosamine 4-Epimerase (EC 5.1.3.2, 5.1.3.7), encoded by 469617.3.peg.1381 or 469617.3.peg.1846 or 469617.3.peg.189.
- (R)-3-Hydroxytetradecanoyl-[acyl-carrier protein] + UDP-N-acetyl-alpha-D-glucosamine(2-) <=> acyl carrier protein + UDP-3-O-(3-hydroxytetradecanoyl)-N-acetylglucosamine in the cytosol. UDP-N-acetylglucosamine acyltransferase (EC 2.3.1.129), encoded by 469617.3.peg.43.
- Phosphoenolpyruvate + UDP-N-acetyl-alpha-D-glucosamine(2-) <=> phosphate + UDP-N-acetyl-3-O-(1-carboxyvinyl)-D-glucosamine in the cytosol. UDP-N-acetylglucosamine 1-carboxyvinyltransferase (EC 2.5.1.7), encoded by 469617.3.peg.2955.

Subsystem: Aminosugar metabolism